Mycolic acid biosynthesis - Amycolatopsis sp. FBCC-B4732
KEGG pathway aprt00074
Organism: Amycolatopsis sp. FBCC-B4732 (Prokaryotes > Bacteria > Actinomycetota > Amycolatopsis)
Derived from the reference map by orthology, which does not show that the pathway is active here.
Only part of this genome's gene assignments is listed here.
Class: Metabolism > Lipid metabolism

[Reactions]
Acetyl-CoA => Malonyl-CoA. ATP + Acetyl-CoA + HCO3- <=> ADP + Orthophosphate + Malonyl-CoA (R00742, EC 6.4.1.2). Catalysed by acetyl-CoA/propionyl-CoA/long-chain acyl-CoA carboxylase, biotin carboxylase, biotin carboxyl carrier protein: MUY14_32130.
Long-chain trans-2-enoyl-[acyl-carrier protein] => Long-chain acyl-[acyl-carrier protein]. Long-chain acyl-[acyl-carrier protein] + NAD+ <=> Long-chain trans-2-enoyl-[acyl-carrier protein] + NADH + H+ (R13261, EC 1.3.1.118). Catalysed by meromycolic acid enoyl-[acyl-carrier protein] reductase: fabI (MUY14_12930).
Very-long-chain trans-2-enoyl-[acyl-carrier protein] => Very-long-chain acyl-[acyl-carrier protein]. Very-long-chain acyl-[acyl-carrier protein] + NAD+ <=> Very-long-chain trans-2-enoyl-[acyl-carrier protein] + NADH + H+ (R13265, EC 1.3.1.118). Catalysed by meromycolic acid enoyl-[acyl-carrier protein] reductase: fabI.
Ultra-long-chain mono-unsaturated trans-2-enoyl-[acyl-carrier protein] => Ultra-long-chain mono-unsaturated acyl-[acyl-carrier protein]. Ultra-long-chain mono-unsaturated acyl-[acyl-carrier protein] + NAD+ <=> Ultra-long-chain mono-unsaturated trans-2-enoyl-[acyl-carrier protein] + NADH + H+ (R13269, EC 1.3.1.118). Catalysed by meromycolic acid enoyl-[acyl-carrier protein] reductase: fabI.
Ultra-long-chain di-unsaturated trans-2-enoyl-[acyl-carrier protein] => Ultra-long-chain di-unsaturated acyl-[acyl-carrier protein]. Ultra-long-chain di-unsaturated acyl-[acyl-carrier protein] + NAD+ <=> Ultra-long-chain di-unsaturated trans-2-enoyl-[acyl-carrier protein] + NADH + H+ (R13273, EC 1.3.1.118). Catalysed by meromycolic acid enoyl-[acyl-carrier protein] reductase: fabI.
Very-long-chain acyl-CoA => Very-long-chain alpha-carboxyacyl-CoA. ATP + Very-long-chain acyl-CoA + HCO3- <=> ADP + Orthophosphate + Very-long-chain alpha-carboxyacyl-CoA (R13256, EC 6.4.1.-). Catalysed by acetyl-CoA/propionyl-CoA/long-chain acyl-CoA carboxylase, biotin carboxylase, biotin carboxyl carrier protein: MUY14_32130; propionyl-CoA/long-chain acyl-CoA carboxylase carboxyl transferase subunit: MUY14_32075; acyl-CoA carboxylase epsilon subunit: MUY14_32080.
